Lysine degradation in Echinicola vietnamensis DSM 17526
Subsystem of KBase model GCF_000325705.1, a genome-scale metabolic model of Echinicola vietnamensis DSM 17526. It holds 4 reactions and 4 genes.
The model file names no subsystems; reactions are grouped by the subsystem or pathway that their identifiers have in BiGG, VMH, KEGG or MetaCyc, so a group may be only a fragment of its pathway.

1. N6-(L-1,3-Dicarboxypropyl)-L-lysine:NADP+ oxidoreductase (L-lysine-forming), EC 1.5.1.8
   H2O + NADP + Saccharopine ⇌ NADPH + 2-Oxoglutarate + L-Lysine + H+  (cytosol)
   Genes: ECHVI_RS07800

2. 6-Amino-2-oxohexanoate cyclation
   2-Oxo-6-aminocaproate → H2O + H+ + delta1-Piperideine-2-carboxylate  (cytosol)

3. Butanoyl-CoA:(acceptor) 2,3-oxidoreductase, EC 1.3.1.44, 1.3.8.1
   NADH + H+ + Crotonyl-CoA → NAD + Butyryl-CoA  (cytosol)
   Genes: ECHVI_RS05200 or (ECHVI_RS05905 and ECHVI_RS07215)

4. N6-(L-1,3-Dicarboxypropyl)-L-lysine:NAD+ oxidoreductase, EC 1.5.1.9
   H2O + NAD + Saccharopine ⇌ NADH + L-Glutamate + H+ + 2-Aminoadipate 6-semialdehyde  (cytosol)
   Genes: ECHVI_RS07800